1262790.0 (lanl/friendlyNets): Pyruvate metabolism
Organism: Clostridium sp. CAG:277
5 reactions and 6 genes.
The model file names no subsystems; reactions are grouped by the subsystem or pathway that their identifiers have in BiGG, VMH, KEGG or MetaCyc, so a group may be only a fragment of its pathway.

1. oxaloacetate carboxy-lyase (pyruvate-forming) (rxn00162_c0), EC 1.1.1.38, 1.1.1.40, 4.1.1.112
   Oxaloacetate + H+ -> CO2 + Pyruvate  (cytosol)
   Genes: CDE70095.1 or CDE70096.1

2. ATP:pyruvate,phosphate phosphotransferase (rxn00151_c0), EC 2.7.9.1
   ATP + Phosphate + Pyruvate -> PPi + AMP + Phosphoenolpyruvate + 2 H+  (cytosol)
   Genes: CDE69470.1

3. Acetyl phosphate phosphohydrolase (rxn00227_c0), EC 3.6.1.7
   H2O + Acetylphosphate -> Phosphate + Acetate + H+  (cytosol)
   Genes: CDE68186.1

4. (S)-Malate:NADP+ oxidoreductase(oxaloacetate-decarboxylating) (rxn00161_c0), EC 1.1.1.40
   NADP + L-Malate -> NADPH + CO2 + Pyruvate  (cytosol)
   Genes: CDE68594.1

5. Acetyl-CoA:formate C-acetyltransferase (rxn00157_c0), EC 2.3.1.54
   Acetyl-CoA + Formate -> CoA + Pyruvate  (cytosol)
   Genes: CDE70605.1